One subsystem of SRR9206235.asm1 (Gibbons-Lab/2021_microbiome_course_data), a genome-scale metabolic model of an organism or community that the file does not name: 11 reactions and 7 genes.
The model file names no subsystems; reactions are grouped by the subsystem or pathway that their identifiers have in BiGG, VMH, KEGG or MetaCyc, so a group may be only a fragment of its pathway.

reaction | equation | compartment | EC | gene rule | PMID
DGTP:pyruvate 2-O-phosphotransferase, cytosol | DGDP + H+ + Phosphoenolpyruvate => DGTP + Pyruvate | cytosol | 2.7.1.40 | k141_47_36 | -
ANTDR | ATP + Reduced FMN => DATP + FMN C17H19N4O9P + H2O | cytosol | - | k141_84_243 | -
AP3S | ADP + ATP + 4 H+ => P1,P3-Bis(5-adenosyl) triphosphate + Diphosphate | cytosol | - | k141_84_357 | -
TPHAP | H2O + P1,P3-Bis(5-adenosyl) triphosphate => ADP + AMP + 5 H+ | cytosol | - | - | -
ATAH_1 | Allantoate + H2O <=> (-)-Ureidoglycolate + Urea | cytosol | - | - | -
Deoxyguanosine kinase | ATP + Deoxyguanosine => ADP + DGMP + H+ | cytosol | 2.7.1.113, 2.7.1.145, 2.7.1.74 | k141_84_258 | -
GDPDPKE | ATP + GTP + 6 H+ => AMP + PppGpp | cytosol | - | k141_69_60 | -
PPGPPDPE | H2O + PppGpp => GTP + 7 H+ + Diphosphate | cytosol | - | k141_69_60 | -
Nucleoside diphosphate kinase  ATPIDP | ATP + IDP <=> ADP + ITP | cytosol | 2.7.4.6 | k141_24_9 or k141_88_79 | -
RNTR2_2 | Reduced FMN + GTP => DGTP + FMN C17H19N4O9P + H2O | cytosol | - | k141_84_243 | -
DATP:pyruvate O2-phosphotransferase Purine metabolism EC:2.7.1.40 | DADP + H+ + Phosphoenolpyruvate => DATP + Pyruvate | cytosol | 2.7.1.40 | k141_47_36 | -

Subsystem: Purine metabolism